Acetyl-CoA fermentation to Butyrate in Elusimicrobium minutum Pei191
Subsystem of Elusimicrobium_minutum_Pei191_SEED_model (yw595/SEED), a genome-scale metabolic model of Elusimicrobium minutum Pei191. It holds 3 reactions and 3 genes.

1. Butanoyl-CoA:(acceptor) 2,3-oxidoreductase, EC 1.3.1.44
   NADH + H+ + Crotonyl-CoA -> NAD + Butyryl-CoA  (cytosol)
   Genes: peg.1545

2. Butanoyl-CoA:orthophosphate butanoyltransferase, EC 2.3.1.19
   Phosphate + H+ + Butyryl-CoA <-> CoA + Butanoylphosphate  (cytosol)
   Genes: peg.1426

3. ATP:butyrate 1-phosphotransferase, EC 2.7.2.7
   ATP + H+ + Butyrate <-> ADP + Butanoylphosphate  (cytosol)
   Genes: peg.1425